Transport in Saccharomyces cerevisiae S288C (part 3 of 6)
Subsystem of OptFlux repository model yeast_7.00, a genome-scale metabolic model of Saccharomyces cerevisiae S288C. It holds 1078 reactions and 214 genes.
The model file names no subsystems; reactions are grouped by the subsystem or pathway that their identifiers have in BiGG, VMH, KEGG or MetaCyc, so a group may be only a fragment of its pathway.

- ceramide-3 (C24) [Golgi] + 1-phosphatidyl-1D-myo-inositol (1-16:0, 2-16:1) [Golgi membrane] -> inositol-P-ceramide C (C24) [Golgi] + diglyceride (1-16:0, 2-16:1) [Golgi membrane]. IPC synthase (PI (1-16:0, 2-16:1) ceramide-3 (C24)), encoded by KEI1 [YDR367W] and AUR1 [YKL004W].
- 1-phosphatidyl-1D-myo-inositol (1-16:0, 2-16:1) [Golgi membrane] + ceramide-2 (C24) [Golgi] -> inositol-P-ceramide B (C24) [Golgi] + diglyceride (1-16:0, 2-16:1) [Golgi membrane]. IPC synthase (PI (1-16:0, 2-16:1) ceramide-2 (C24)), encoded by KEI1 [YDR367W] and AUR1 [YKL004W].
- 1-phosphatidyl-1D-myo-inositol (1-16:0, 2-16:1) [Golgi membrane] + ceramide-2 (C26) [Golgi] -> inositol-P-ceramide B (C26) [Golgi] + diglyceride (1-16:0, 2-16:1) [Golgi membrane]. IPC synthase (PI (1-16:0, 2-16:1) ceramide-2 (C26)), encoded by KEI1 [YDR367W] and AUR1 [YKL004W].
- 1-phosphatidyl-1D-myo-inositol (1-16:0, 2-16:1) [Golgi membrane] + ceramide-2' (C26) [Golgi] -> inositol-P-ceramide B' (C26) [Golgi] + diglyceride (1-16:0, 2-16:1) [Golgi membrane]. IPC synthase (PI (1-16:0, 2-16:1) ceramide-2' (C26)), encoded by KEI1 [YDR367W] and AUR1 [YKL004W].
- ceramide-2' (C24) [Golgi] + 1-phosphatidyl-1D-myo-inositol (1-16:0, 2-16:1) [Golgi membrane] -> inositol-P-ceramide B' (C24) [Golgi] + diglyceride (1-16:0, 2-16:1) [Golgi membrane]. IPC synthase (PI (1-16:0, 2-16:1) ceramide-2' (C24)), encoded by KEI1 [YDR367W] and AUR1 [YKL004W].
- ceramide-1 (C26) [Golgi] + 1-phosphatidyl-1D-myo-inositol (1-16:0, 2-16:1) [Golgi membrane] -> inositol-P-ceramide A (C26) [Golgi] + diglyceride (1-16:0, 2-16:1) [Golgi membrane]. IPC synthase (PI (1-16:0, 2-16:1) ceramide-1 (C26)), encoded by KEI1 [YDR367W] and AUR1 [YKL004W].
- 1-phosphatidyl-1D-myo-inositol (1-16:0, 2-16:1) [Golgi membrane] + mannosylinositol phosphorylceramide D (C26) [Golgi] -> inositol phosphomannosylinositol phosphoceramide D (C26) [Golgi] + diglyceride (1-16:0, 2-16:1) [Golgi membrane]. inositolphosphotransferase (PI (1-16:0, 2-16:1) MIPC-D (C26)), encoded by IPT1 [YDR072C].
- ceramide-1 (C24) [Golgi] + 1-phosphatidyl-1D-myo-inositol (1-16:0, 2-16:1) [Golgi membrane] -> inositol-P-ceramide A (C24) [Golgi] + diglyceride (1-16:0, 2-16:1) [Golgi membrane]. IPC synthase (PI (1-16:0, 2-16:1) ceramide-1 (C24)), encoded by KEI1 [YDR367W] and AUR1 [YKL004W].
- mannosylinositol phosphorylceramide C (C26) [Golgi] + 1-phosphatidyl-1D-myo-inositol (1-16:0, 2-16:1) [Golgi membrane] -> inositol phosphomannosylinositol phosphoceramide C (C26) [Golgi] + diglyceride (1-16:0, 2-16:1) [Golgi membrane]. inositolphosphotransferase (PI (1-16:0, 2-16:1) MIPC-C (C26)), encoded by IPT1 [YDR072C].
- mannosylinositol phosphorylceramide D (C24) [Golgi] + 1-phosphatidyl-1D-myo-inositol (1-16:0, 2-16:1) [Golgi membrane] -> inositol phosphomannosylinositol phosphoceramide D (C24) [Golgi] + diglyceride (1-16:0, 2-16:1) [Golgi membrane]. inositolphosphotransferase (PI (1-16:0, 2-16:1) MIPC-D (C24)), encoded by IPT1 [YDR072C].
- 1-phosphatidyl-1D-myo-inositol (1-16:0, 2-16:1) [Golgi membrane] + mannosylinositol phosphorylceramide A (C26) [Golgi] -> inositol phosphomannosylinositol phosphoceramide A (C26) [Golgi] + diglyceride (1-16:0, 2-16:1) [Golgi membrane]. inositolphosphotransferase (PI (1-16:0, 2-16:1) MIPC-A (C26)), encoded by IPT1 [YDR072C].
- mannosylinositol phosphorylceramide A (C24) [Golgi] + 1-phosphatidyl-1D-myo-inositol (1-16:0, 2-16:1) [Golgi membrane] -> inositol phosphomannosylinositol phosphoceramide A (C24) [Golgi] + diglyceride (1-16:0, 2-16:1) [Golgi membrane]. inositolphosphotransferase (PI (1-16:0, 2-16:1) MIPC-A (C24)), encoded by IPT1 [YDR072C].
- mannosylinositol phosphorylceramide B' (C26) [Golgi] + 1-phosphatidyl-1D-myo-inositol (1-16:0, 2-16:1) [Golgi membrane] -> inositol phosphomannosylinositol phosphoceramide B' (C26) [Golgi] + diglyceride (1-16:0, 2-16:1) [Golgi membrane]. inositolphosphotransferase (PI (1-16:0, 2-16:1) MIPC-B' (C26)), encoded by IPT1 [YDR072C].
- mannosylinositol phosphorylceramide B' (C24) [Golgi] + 1-phosphatidyl-1D-myo-inositol (1-16:0, 2-16:1) [Golgi membrane] -> inositol phosphomannosylinositol phosphoceramide B' (C24) [Golgi] + diglyceride (1-16:0, 2-16:1) [Golgi membrane]. inositolphosphotransferase (PI (1-16:0, 2-16:1) MIPC-B' (C24)), encoded by IPT1 [YDR072C].
- 1-phosphatidyl-1D-myo-inositol (1-16:0, 2-16:1) [Golgi membrane] + mannosylinositol phosphorylceramide C (C24) [Golgi] -> inositol phosphomannosylinositol phosphoceramide C (C24) [Golgi] + diglyceride (1-16:0, 2-16:1) [Golgi membrane]. inositolphosphotransferase (PI (1-16:0, 2-16:1) MIPC-C (C24)), encoded by IPT1 [YDR072C].
- mannosylinositol phosphorylceramide B (C26) [Golgi] + 1-phosphatidyl-1D-myo-inositol (1-16:0, 2-16:1) [Golgi membrane] -> inositol phosphomannosylinositol phosphoceramide B (C26) [Golgi] + diglyceride (1-16:0, 2-16:1) [Golgi membrane]. inositolphosphotransferase (PI (1-16:0, 2-16:1) MIPC-B (C26)), encoded by IPT1 [YDR072C].
- mannosylinositol phosphorylceramide B (C24) [Golgi] + 1-phosphatidyl-1D-myo-inositol (1-16:0, 2-16:1) [Golgi membrane] -> inositol phosphomannosylinositol phosphoceramide B (C24) [Golgi] + diglyceride (1-16:0, 2-16:1) [Golgi membrane]. inositolphosphotransferase (PI (1-16:0, 2-16:1) MIPC-B (C24)), encoded by IPT1 [YDR072C].
- 1-phosphatidyl-1D-myo-inositol (1-18:0, 2-18:1) [cytoplasm] <-> 1-phosphatidyl-1D-myo-inositol (1-18:0, 2-18:1) [endoplasmic reticulum membrane]. 1-phosphatidyl-1D-myo-inositol (1-18:0, 2-18:1) transport, cytoplasm-ER membrane, no gene assigned.
- 1-phosphatidyl-1D-myo-inositol (1-18:0, 2-18:1) [endoplasmic reticulum membrane] <-> 1-phosphatidyl-1D-myo-inositol (1-18:0, 2-18:1) [nucleus]. 1-phosphatidyl-1D-myo-inositol (1-18:0, 2-18:1) transport, ER membrane-nucleus, no gene assigned.
- 1-phosphatidyl-1D-myo-inositol (1-18:0, 2-18:1) [endoplasmic reticulum membrane] <-> 1-phosphatidyl-1D-myo-inositol (1-18:0, 2-18:1) [vacuolar membrane]. 1-phosphatidyl-1D-myo-inositol (1-18:0, 2-18:1) transport, ER membrane-vacuolar membrane, no gene assigned.
- 1-phosphatidyl-1D-myo-inositol (1-18:0, 2-18:1) [endoplasmic reticulum membrane] <-> 1-phosphatidyl-1D-myo-inositol (1-18:0, 2-18:1) [cell envelope]. 1-phosphatidyl-1D-myo-inositol (1-18:0, 2-18:1) transport, ER membrane-cell envelope, no gene assigned.
- 1-phosphatidyl-1D-myo-inositol (1-18:0, 2-18:1) [endoplasmic reticulum membrane] <-> 1-phosphatidyl-1D-myo-inositol (1-18:0, 2-18:1) [Golgi membrane]. 1-phosphatidyl-1D-myo-inositol (1-18:0, 2-18:1) transport, ER membrane-Golgi membrane, no gene assigned.
- ceramide-4 (C26) [Golgi] + 1-phosphatidyl-1D-myo-inositol (1-18:0, 2-18:1) [Golgi membrane] -> inositol-P-ceramide D (C26) [Golgi] + diglyceride (1-18:0, 2-18:1) [Golgi membrane]. IPC synthase (PI (1-18:0, 2-18:1) ceramide-4 (C26)), encoded by KEI1 [YDR367W] and AUR1 [YKL004W].
- ceramide-4 (C24) [Golgi] + 1-phosphatidyl-1D-myo-inositol (1-18:0, 2-18:1) [Golgi membrane] -> diglyceride (1-18:0, 2-18:1) [Golgi membrane] + inositol-P-ceramide D (C24) [Golgi]. IPC synthase (PI (1-18:0, 2-18:1) ceramide-4 (C24)), encoded by KEI1 [YDR367W] and AUR1 [YKL004W].
- ceramide-3 (C26) [Golgi] + 1-phosphatidyl-1D-myo-inositol (1-18:0, 2-18:1) [Golgi membrane] -> diglyceride (1-18:0, 2-18:1) [Golgi membrane] + inositol-P-ceramide C (C26) [Golgi]. IPC synthase (PI (1-18:0, 2-18:1) ceramide-3 (C26)), encoded by KEI1 [YDR367W] and AUR1 [YKL004W].
- ceramide-3 (C24) [Golgi] + 1-phosphatidyl-1D-myo-inositol (1-18:0, 2-18:1) [Golgi membrane] -> diglyceride (1-18:0, 2-18:1) [Golgi membrane] + inositol-P-ceramide C (C24) [Golgi]. IPC synthase (PI (1-18:0, 2-18:1) ceramide-3 (C24)), encoded by KEI1 [YDR367W] and AUR1 [YKL004W].
- ceramide-2 (C26) [Golgi] + 1-phosphatidyl-1D-myo-inositol (1-18:0, 2-18:1) [Golgi membrane] -> diglyceride (1-18:0, 2-18:1) [Golgi membrane] + inositol-P-ceramide B (C26) [Golgi]. IPC synthase (PI (1-18:0, 2-18:1) ceramide-2 (C26)), encoded by KEI1 [YDR367W] and AUR1 [YKL004W].
- ceramide-2 (C24) [Golgi] + 1-phosphatidyl-1D-myo-inositol (1-18:0, 2-18:1) [Golgi membrane] -> diglyceride (1-18:0, 2-18:1) [Golgi membrane] + inositol-P-ceramide B (C24) [Golgi]. IPC synthase (PI (1-18:0, 2-18:1) ceramide-2 (C24)), encoded by KEI1 [YDR367W] and AUR1 [YKL004W].
- ceramide-2' (C24) [Golgi] + 1-phosphatidyl-1D-myo-inositol (1-18:0, 2-18:1) [Golgi membrane] -> diglyceride (1-18:0, 2-18:1) [Golgi membrane] + inositol-P-ceramide B' (C24) [Golgi]. IPC synthase (PI (1-18:0, 2-18:1) ceramide-2' (C24)), encoded by KEI1 [YDR367W] and AUR1 [YKL004W].
- ceramide-2' (C26) [Golgi] + 1-phosphatidyl-1D-myo-inositol (1-18:0, 2-18:1) [Golgi membrane] -> diglyceride (1-18:0, 2-18:1) [Golgi membrane] + inositol-P-ceramide B' (C26) [Golgi]. IPC synthase (PI (1-18:0, 2-18:1) ceramide-2' (C26)), encoded by KEI1 [YDR367W] and AUR1 [YKL004W].
- ceramide-1 (C26) [Golgi] + 1-phosphatidyl-1D-myo-inositol (1-18:0, 2-18:1) [Golgi membrane] -> diglyceride (1-18:0, 2-18:1) [Golgi membrane] + inositol-P-ceramide A (C26) [Golgi]. IPC synthase (PI (1-18:0, 2-18:1) ceramide-1 (C26)), encoded by KEI1 [YDR367W] and AUR1 [YKL004W].
- ceramide-1 (C24) [Golgi] + 1-phosphatidyl-1D-myo-inositol (1-18:0, 2-18:1) [Golgi membrane] -> diglyceride (1-18:0, 2-18:1) [Golgi membrane] + inositol-P-ceramide A (C24) [Golgi]. IPC synthase (PI (1-18:0, 2-18:1) ceramide-1 (C24)), encoded by KEI1 [YDR367W] and AUR1 [YKL004W].
- mannosylinositol phosphorylceramide D (C26) [Golgi] + 1-phosphatidyl-1D-myo-inositol (1-18:0, 2-18:1) [Golgi membrane] -> diglyceride (1-18:0, 2-18:1) [Golgi membrane] + inositol phosphomannosylinositol phosphoceramide D (C26) [Golgi]. inositolphosphotransferase (PI (1-18:0, 2-18:1) MIPC-D (C26)), encoded by IPT1 [YDR072C].
- mannosylinositol phosphorylceramide C (C24) [Golgi] + 1-phosphatidyl-1D-myo-inositol (1-18:0, 2-18:1) [Golgi membrane] -> inositol phosphomannosylinositol phosphoceramide C (C24) [Golgi] + diglyceride (1-18:0, 2-18:1) [Golgi membrane]. inositolphosphotransferase (PI (1-18:0, 2-18:1) MIPC-C (C24)), encoded by IPT1 [YDR072C].
- mannosylinositol phosphorylceramide C (C26) [Golgi] + 1-phosphatidyl-1D-myo-inositol (1-18:0, 2-18:1) [Golgi membrane] -> inositol phosphomannosylinositol phosphoceramide C (C26) [Golgi] + diglyceride (1-18:0, 2-18:1) [Golgi membrane]. inositolphosphotransferase (PI (1-18:0, 2-18:1) MIPC-C (C26)), encoded by IPT1 [YDR072C].
- mannosylinositol phosphorylceramide D (C24) [Golgi] + 1-phosphatidyl-1D-myo-inositol (1-18:0, 2-18:1) [Golgi membrane] -> diglyceride (1-18:0, 2-18:1) [Golgi membrane] + inositol phosphomannosylinositol phosphoceramide D (C24) [Golgi]. inositolphosphotransferase (PI (1-18:0, 2-18:1) MIPC-D (C24)), encoded by IPT1 [YDR072C].
- mannosylinositol phosphorylceramide A (C24) [Golgi] + 1-phosphatidyl-1D-myo-inositol (1-18:0, 2-18:1) [Golgi membrane] -> diglyceride (1-18:0, 2-18:1) [Golgi membrane] + inositol phosphomannosylinositol phosphoceramide A (C24) [Golgi]. inositolphosphotransferase (PI (1-18:0, 2-18:1) MIPC-A (C24)), encoded by IPT1 [YDR072C].
- mannosylinositol phosphorylceramide B' (C24) [Golgi] + 1-phosphatidyl-1D-myo-inositol (1-18:0, 2-18:1) [Golgi membrane] -> diglyceride (1-18:0, 2-18:1) [Golgi membrane] + inositol phosphomannosylinositol phosphoceramide B' (C24) [Golgi]. inositolphosphotransferase (PI (1-18:0, 2-18:1) MIPC-B' (C24)), encoded by IPT1 [YDR072C].
- mannosylinositol phosphorylceramide B' (C26) [Golgi] + 1-phosphatidyl-1D-myo-inositol (1-18:0, 2-18:1) [Golgi membrane] -> diglyceride (1-18:0, 2-18:1) [Golgi membrane] + inositol phosphomannosylinositol phosphoceramide B' (C26) [Golgi]. inositolphosphotransferase (PI (1-18:0, 2-18:1) MIPC-B' (C26)), encoded by IPT1 [YDR072C].
- 1-phosphatidyl-1D-myo-inositol (1-18:0, 2-18:1) [Golgi membrane] + mannosylinositol phosphorylceramide A (C26) [Golgi] -> diglyceride (1-18:0, 2-18:1) [Golgi membrane] + inositol phosphomannosylinositol phosphoceramide A (C26) [Golgi]. inositolphosphotransferase (PI (1-18:0, 2-18:1) MIPC-A (C26)), encoded by IPT1 [YDR072C].
- mannosylinositol phosphorylceramide B (C26) [Golgi] + 1-phosphatidyl-1D-myo-inositol (1-18:0, 2-18:1) [Golgi membrane] -> diglyceride (1-18:0, 2-18:1) [Golgi membrane] + inositol phosphomannosylinositol phosphoceramide B (C26) [Golgi]. inositolphosphotransferase (PI (1-18:0, 2-18:1) MIPC-B (C26)), encoded by IPT1 [YDR072C].
- mannosylinositol phosphorylceramide B (C24) [Golgi] + 1-phosphatidyl-1D-myo-inositol (1-18:0, 2-18:1) [Golgi membrane] -> diglyceride (1-18:0, 2-18:1) [Golgi membrane] + inositol phosphomannosylinositol phosphoceramide B (C24) [Golgi]. inositolphosphotransferase (PI (1-18:0, 2-18:1) MIPC-B (C24)), encoded by IPT1 [YDR072C].
- 1-phosphatidyl-1D-myo-inositol (1-16:1, 2-18:1) [cytoplasm] <-> 1-phosphatidyl-1D-myo-inositol (1-16:1, 2-18:1) [endoplasmic reticulum membrane]. 1-phosphatidyl-1D-myo-inositol (1-16:1, 2-18:1) transport, cytoplasm-ER membrane, no gene assigned.
- 1-phosphatidyl-1D-myo-inositol (1-16:1, 2-18:1) [endoplasmic reticulum membrane] <-> 1-phosphatidyl-1D-myo-inositol (1-16:1, 2-18:1) [nucleus]. 1-phosphatidyl-1D-myo-inositol (1-16:1, 2-18:1) transport, ER membrane-nucleus, no gene assigned.
- 1-phosphatidyl-1D-myo-inositol (1-16:1, 2-18:1) [endoplasmic reticulum membrane] <-> 1-phosphatidyl-1D-myo-inositol (1-16:1, 2-18:1) [vacuolar membrane]. 1-phosphatidyl-1D-myo-inositol (1-16:1, 2-18:1) transport, ER membrane-vacuolar membrane, no gene assigned.
- 1-phosphatidyl-1D-myo-inositol (1-16:1, 2-18:1) [endoplasmic reticulum membrane] <-> 1-phosphatidyl-1D-myo-inositol (1-16:1, 2-18:1) [cell envelope]. 1-phosphatidyl-1D-myo-inositol (1-16:1, 2-18:1) transport, ER membrane-cell envelope, no gene assigned.
- 1-phosphatidyl-1D-myo-inositol (1-16:1, 2-18:1) [endoplasmic reticulum membrane] <-> 1-phosphatidyl-1D-myo-inositol (1-16:1, 2-18:1) [Golgi membrane]. 1-phosphatidyl-1D-myo-inositol (1-16:1, 2-18:1) transport, ER membrane-Golgi membrane, no gene assigned.
- ceramide-4 (C26) [Golgi] + 1-phosphatidyl-1D-myo-inositol (1-16:1, 2-18:1) [Golgi membrane] -> inositol-P-ceramide D (C26) [Golgi] + diglyceride (1-16:1, 2-18:1) [Golgi membrane]. IPC synthase (PI (1-16:1, 2-18:1) ceramide-4 (C26)), encoded by KEI1 [YDR367W] and AUR1 [YKL004W].
- ceramide-4 (C24) [Golgi] + 1-phosphatidyl-1D-myo-inositol (1-16:1, 2-18:1) [Golgi membrane] -> diglyceride (1-16:1, 2-18:1) [Golgi membrane] + inositol-P-ceramide D (C24) [Golgi]. IPC synthase (PI (1-16:1, 2-18:1) ceramide-4 (C24)), encoded by KEI1 [YDR367W] and AUR1 [YKL004W].
- ceramide-3 (C26) [Golgi] + 1-phosphatidyl-1D-myo-inositol (1-16:1, 2-18:1) [Golgi membrane] -> diglyceride (1-16:1, 2-18:1) [Golgi membrane] + inositol-P-ceramide C (C26) [Golgi]. IPC synthase (PI (1-16:1, 2-18:1) ceramide-3 (C26)), encoded by KEI1 [YDR367W] and AUR1 [YKL004W].
- ceramide-3 (C24) [Golgi] + 1-phosphatidyl-1D-myo-inositol (1-16:1, 2-18:1) [Golgi membrane] -> inositol-P-ceramide C (C24) [Golgi] + diglyceride (1-16:1, 2-18:1) [Golgi membrane]. IPC synthase (PI (1-16:1, 2-18:1) ceramide-3 (C24)), encoded by KEI1 [YDR367W] and AUR1 [YKL004W].
- ceramide-2 (C26) [Golgi] + 1-phosphatidyl-1D-myo-inositol (1-16:1, 2-18:1) [Golgi membrane] -> diglyceride (1-16:1, 2-18:1) [Golgi membrane] + inositol-P-ceramide B (C26) [Golgi]. IPC synthase (PI (1-16:1, 2-18:1) ceramide-2 (C26)), encoded by KEI1 [YDR367W] and AUR1 [YKL004W].
- ceramide-2 (C24) [Golgi] + 1-phosphatidyl-1D-myo-inositol (1-16:1, 2-18:1) [Golgi membrane] -> diglyceride (1-16:1, 2-18:1) [Golgi membrane] + inositol-P-ceramide B (C24) [Golgi]. IPC synthase (PI (1-16:1, 2-18:1) ceramide-2 (C24)), encoded by KEI1 [YDR367W] and AUR1 [YKL004W].
- ceramide-2' (C26) [Golgi] + 1-phosphatidyl-1D-myo-inositol (1-16:1, 2-18:1) [Golgi membrane] -> diglyceride (1-16:1, 2-18:1) [Golgi membrane] + inositol-P-ceramide B' (C26) [Golgi]. IPC synthase (PI (1-16:1, 2-18:1) ceramide-2' (C26)), encoded by KEI1 [YDR367W] and AUR1 [YKL004W].
- ceramide-1 (C26) [Golgi] + 1-phosphatidyl-1D-myo-inositol (1-16:1, 2-18:1) [Golgi membrane] -> diglyceride (1-16:1, 2-18:1) [Golgi membrane] + inositol-P-ceramide A (C26) [Golgi]. IPC synthase (PI (1-16:1, 2-18:1) ceramide-1 (C26)), encoded by KEI1 [YDR367W] and AUR1 [YKL004W].
- ceramide-2' (C24) [Golgi] + 1-phosphatidyl-1D-myo-inositol (1-16:1, 2-18:1) [Golgi membrane] -> diglyceride (1-16:1, 2-18:1) [Golgi membrane] + inositol-P-ceramide B' (C24) [Golgi]. IPC synthase (PI (1-16:1, 2-18:1) ceramide-2' (C24)), encoded by KEI1 [YDR367W] and AUR1 [YKL004W].
- ceramide-1 (C24) [Golgi] + 1-phosphatidyl-1D-myo-inositol (1-16:1, 2-18:1) [Golgi membrane] -> diglyceride (1-16:1, 2-18:1) [Golgi membrane] + inositol-P-ceramide A (C24) [Golgi]. IPC synthase (PI (1-16:1, 2-18:1) ceramide-1 (C24)), encoded by KEI1 [YDR367W] and AUR1 [YKL004W].
- mannosylinositol phosphorylceramide D (C26) [Golgi] + 1-phosphatidyl-1D-myo-inositol (1-16:1, 2-18:1) [Golgi membrane] -> diglyceride (1-16:1, 2-18:1) [Golgi membrane] + inositol phosphomannosylinositol phosphoceramide D (C26) [Golgi]. inositolphosphotransferase (PI (1-16:1, 2-18:1) MIPC-D (C26)), encoded by IPT1 [YDR072C].
- mannosylinositol phosphorylceramide C (C24) [Golgi] + 1-phosphatidyl-1D-myo-inositol (1-16:1, 2-18:1) [Golgi membrane] -> inositol phosphomannosylinositol phosphoceramide C (C24) [Golgi] + diglyceride (1-16:1, 2-18:1) [Golgi membrane]. inositolphosphotransferase (PI (1-16:1, 2-18:1) MIPC-C (C24)), encoded by IPT1 [YDR072C].
- mannosylinositol phosphorylceramide C (C26) [Golgi] + 1-phosphatidyl-1D-myo-inositol (1-16:1, 2-18:1) [Golgi membrane] -> inositol phosphomannosylinositol phosphoceramide C (C26) [Golgi] + diglyceride (1-16:1, 2-18:1) [Golgi membrane]. inositolphosphotransferase (PI (1-16:1, 2-18:1) MIPC-C (C26)), encoded by IPT1 [YDR072C].
- mannosylinositol phosphorylceramide D (C24) [Golgi] + 1-phosphatidyl-1D-myo-inositol (1-16:1, 2-18:1) [Golgi membrane] -> diglyceride (1-16:1, 2-18:1) [Golgi membrane] + inositol phosphomannosylinositol phosphoceramide D (C24) [Golgi]. inositolphosphotransferase (PI (1-16:1, 2-18:1) MIPC-D (C24)), encoded by IPT1 [YDR072C].
- mannosylinositol phosphorylceramide A (C24) [Golgi] + 1-phosphatidyl-1D-myo-inositol (1-16:1, 2-18:1) [Golgi membrane] -> diglyceride (1-16:1, 2-18:1) [Golgi membrane] + inositol phosphomannosylinositol phosphoceramide A (C24) [Golgi]. inositolphosphotransferase (PI (1-16:1, 2-18:1) MIPC-A (C24)), encoded by IPT1 [YDR072C].
- mannosylinositol phosphorylceramide B' (C26) [Golgi] + 1-phosphatidyl-1D-myo-inositol (1-16:1, 2-18:1) [Golgi membrane] -> diglyceride (1-16:1, 2-18:1) [Golgi membrane] + inositol phosphomannosylinositol phosphoceramide B' (C26) [Golgi]. inositolphosphotransferase (PI (1-16:1, 2-18:1) MIPC-B' (C26)), encoded by IPT1 [YDR072C].
- mannosylinositol phosphorylceramide B' (C24) [Golgi] + 1-phosphatidyl-1D-myo-inositol (1-16:1, 2-18:1) [Golgi membrane] -> diglyceride (1-16:1, 2-18:1) [Golgi membrane] + inositol phosphomannosylinositol phosphoceramide B' (C24) [Golgi]. inositolphosphotransferase (PI (1-16:1, 2-18:1) MIPC-B' (C24)), encoded by IPT1 [YDR072C].
- mannosylinositol phosphorylceramide A (C26) [Golgi] + 1-phosphatidyl-1D-myo-inositol (1-16:1, 2-18:1) [Golgi membrane] -> diglyceride (1-16:1, 2-18:1) [Golgi membrane] + inositol phosphomannosylinositol phosphoceramide A (C26) [Golgi]. inositolphosphotransferase (PI (1-16:1, 2-18:1) MIPC-A (C26)), encoded by IPT1 [YDR072C].
- mannosylinositol phosphorylceramide B (C26) [Golgi] + 1-phosphatidyl-1D-myo-inositol (1-16:1, 2-18:1) [Golgi membrane] -> inositol phosphomannosylinositol phosphoceramide B (C26) [Golgi] + diglyceride (1-16:1, 2-18:1) [Golgi membrane]. inositolphosphotransferase (PI (1-16:1, 2-18:1) MIPC-B (C26)), encoded by IPT1 [YDR072C].
- mannosylinositol phosphorylceramide B (C24) [Golgi] + 1-phosphatidyl-1D-myo-inositol (1-16:1, 2-18:1) [Golgi membrane] -> diglyceride (1-16:1, 2-18:1) [Golgi membrane] + inositol phosphomannosylinositol phosphoceramide B (C24) [Golgi]. inositolphosphotransferase (PI (1-16:1, 2-18:1) MIPC-B (C24)), encoded by IPT1 [YDR072C].
- 1-phosphatidyl-1D-myo-inositol (1-18:1, 2-18:1) [cytoplasm] <-> 1-phosphatidyl-1D-myo-inositol (1-18:1, 2-18:1) [endoplasmic reticulum membrane]. 1-phosphatidyl-1D-myo-inositol (1-18:1, 2-18:1) transport, cytoplasm-ER membrane, no gene assigned.
- 1-phosphatidyl-1D-myo-inositol (1-18:1, 2-18:1) [endoplasmic reticulum membrane] <-> 1-phosphatidyl-1D-myo-inositol (1-18:1, 2-18:1) [nucleus]. 1-phosphatidyl-1D-myo-inositol (1-18:1, 2-18:1) transport, ER membrane-nucleus, no gene assigned.
- 1-phosphatidyl-1D-myo-inositol (1-18:1, 2-18:1) [endoplasmic reticulum membrane] <-> 1-phosphatidyl-1D-myo-inositol (1-18:1, 2-18:1) [vacuolar membrane]. 1-phosphatidyl-1D-myo-inositol (1-18:1, 2-18:1) transport, ER membrane-vacuolar membrane, no gene assigned.
- 1-phosphatidyl-1D-myo-inositol (1-18:1, 2-18:1) [endoplasmic reticulum membrane] <-> 1-phosphatidyl-1D-myo-inositol (1-18:1, 2-18:1) [cell envelope]. 1-phosphatidyl-1D-myo-inositol (1-18:1, 2-18:1) transport, ER membrane-cell envelope, no gene assigned.
- 1-phosphatidyl-1D-myo-inositol (1-18:1, 2-18:1) [endoplasmic reticulum membrane] <-> 1-phosphatidyl-1D-myo-inositol (1-18:1, 2-18:1) [Golgi membrane]. 1-phosphatidyl-1D-myo-inositol (1-18:1, 2-18:1) transport, ER membrane-Golgi membrane, no gene assigned.
- 1-phosphatidyl-1D-myo-inositol (1-18:1, 2-18:1) [Golgi membrane] + ceramide-4 (C26) [Golgi] -> inositol-P-ceramide D (C26) [Golgi] + diglyceride (1-18:1, 2-18:1) [Golgi membrane]. IPC synthase (PI (1-18:1, 2-18:1) ceramide-4 (C26)), encoded by KEI1 [YDR367W] and AUR1 [YKL004W].
- ceramide-4 (C24) [Golgi] + 1-phosphatidyl-1D-myo-inositol (1-18:1, 2-18:1) [Golgi membrane] -> diglyceride (1-18:1, 2-18:1) [Golgi membrane] + inositol-P-ceramide D (C24) [Golgi]. IPC synthase (PI (1-18:1, 2-18:1) ceramide-4 (C24)), encoded by KEI1 [YDR367W] and AUR1 [YKL004W].
- 1-phosphatidyl-1D-myo-inositol (1-18:1, 2-18:1) [Golgi membrane] + ceramide-3 (C26) [Golgi] -> inositol-P-ceramide C (C26) [Golgi] + diglyceride (1-18:1, 2-18:1) [Golgi membrane]. IPC synthase (PI (1-18:1, 2-18:1) ceramide-3 (C26)), encoded by KEI1 [YDR367W] and AUR1 [YKL004W].
- 1-phosphatidyl-1D-myo-inositol (1-18:1, 2-18:1) [Golgi membrane] + ceramide-3 (C24) [Golgi] -> inositol-P-ceramide C (C24) [Golgi] + diglyceride (1-18:1, 2-18:1) [Golgi membrane]. IPC synthase (PI (1-18:1, 2-18:1) ceramide-3 (C24)), encoded by KEI1 [YDR367W] and AUR1 [YKL004W].
- 1-phosphatidyl-1D-myo-inositol (1-18:1, 2-18:1) [Golgi membrane] + ceramide-2 (C26) [Golgi] -> inositol-P-ceramide B (C26) [Golgi] + diglyceride (1-18:1, 2-18:1) [Golgi membrane]. IPC synthase (PI (1-18:1, 2-18:1) ceramide-2 (C26)), encoded by KEI1 [YDR367W] and AUR1 [YKL004W].
- 1-phosphatidyl-1D-myo-inositol (1-18:1, 2-18:1) [Golgi membrane] + ceramide-2 (C24) [Golgi] -> inositol-P-ceramide B (C24) [Golgi] + diglyceride (1-18:1, 2-18:1) [Golgi membrane]. IPC synthase (PI (1-18:1, 2-18:1) ceramide-2 (C24)), encoded by KEI1 [YDR367W] and AUR1 [YKL004W].
- ceramide-2' (C24) [Golgi] + 1-phosphatidyl-1D-myo-inositol (1-18:1, 2-18:1) [Golgi membrane] -> diglyceride (1-18:1, 2-18:1) [Golgi membrane] + inositol-P-ceramide B' (C24) [Golgi]. IPC synthase (PI (1-18:1, 2-18:1) ceramide-2' (C24)), encoded by KEI1 [YDR367W] and AUR1 [YKL004W].
- 1-phosphatidyl-1D-myo-inositol (1-18:1, 2-18:1) [Golgi membrane] + ceramide-2' (C26) [Golgi] -> inositol-P-ceramide B' (C26) [Golgi] + diglyceride (1-18:1, 2-18:1) [Golgi membrane]. IPC synthase (PI (1-18:1, 2-18:1) ceramide-2' (C26)), encoded by KEI1 [YDR367W] and AUR1 [YKL004W].
- 1-phosphatidyl-1D-myo-inositol (1-18:1, 2-18:1) [Golgi membrane] + ceramide-1 (C26) [Golgi] -> diglyceride (1-18:1, 2-18:1) [Golgi membrane] + inositol-P-ceramide A (C26) [Golgi]. IPC synthase (PI (1-18:1, 2-18:1) ceramide-1 (C26)), encoded by KEI1 [YDR367W] and AUR1 [YKL004W].
- 1-phosphatidyl-1D-myo-inositol (1-18:1, 2-18:1) [Golgi membrane] + ceramide-1 (C24) [Golgi] -> diglyceride (1-18:1, 2-18:1) [Golgi membrane] + inositol-P-ceramide A (C24) [Golgi]. IPC synthase (PI (1-18:1, 2-18:1) ceramide-1 (C24)), encoded by KEI1 [YDR367W] and AUR1 [YKL004W].
- 1-phosphatidyl-1D-myo-inositol (1-18:1, 2-18:1) [Golgi membrane] + mannosylinositol phosphorylceramide D (C26) [Golgi] -> inositol phosphomannosylinositol phosphoceramide D (C26) [Golgi] + diglyceride (1-18:1, 2-18:1) [Golgi membrane]. inositolphosphotransferase (PI (1-18:1, 2-18:1) MIPC-D (C26)), encoded by IPT1 [YDR072C].
- 1-phosphatidyl-1D-myo-inositol (1-18:1, 2-18:1) [Golgi membrane] + mannosylinositol phosphorylceramide C (C24) [Golgi] -> inositol phosphomannosylinositol phosphoceramide C (C24) [Golgi] + diglyceride (1-18:1, 2-18:1) [Golgi membrane]. inositolphosphotransferase (PI (1-18:1, 2-18:1) MIPC-C (C24)), encoded by IPT1 [YDR072C].
- mannosylinositol phosphorylceramide C (C26) [Golgi] + 1-phosphatidyl-1D-myo-inositol (1-18:1, 2-18:1) [Golgi membrane] -> inositol phosphomannosylinositol phosphoceramide C (C26) [Golgi] + diglyceride (1-18:1, 2-18:1) [Golgi membrane]. inositolphosphotransferase (PI (1-18:1, 2-18:1) MIPC-C (C26)), encoded by IPT1 [YDR072C].
- 1-phosphatidyl-1D-myo-inositol (1-18:1, 2-18:1) [Golgi membrane] + mannosylinositol phosphorylceramide D (C24) [Golgi] -> diglyceride (1-18:1, 2-18:1) [Golgi membrane] + inositol phosphomannosylinositol phosphoceramide D (C24) [Golgi]. inositolphosphotransferase (PI (1-18:1, 2-18:1) MIPC-D (C24)), encoded by IPT1 [YDR072C].
- 1-phosphatidyl-1D-myo-inositol (1-18:1, 2-18:1) [Golgi membrane] + mannosylinositol phosphorylceramide A (C24) [Golgi] -> diglyceride (1-18:1, 2-18:1) [Golgi membrane] + inositol phosphomannosylinositol phosphoceramide A (C24) [Golgi]. inositolphosphotransferase (PI (1-18:1, 2-18:1) MIPC-A (C24)), encoded by IPT1 [YDR072C].
- 1-phosphatidyl-1D-myo-inositol (1-18:1, 2-18:1) [Golgi membrane] + mannosylinositol phosphorylceramide B' (C24) [Golgi] -> inositol phosphomannosylinositol phosphoceramide B' (C24) [Golgi] + diglyceride (1-18:1, 2-18:1) [Golgi membrane]. inositolphosphotransferase (PI (1-18:1, 2-18:1) MIPC-B' (C24)), encoded by IPT1 [YDR072C].
- 1-phosphatidyl-1D-myo-inositol (1-18:1, 2-18:1) [Golgi membrane] + mannosylinositol phosphorylceramide B' (C26) [Golgi] -> diglyceride (1-18:1, 2-18:1) [Golgi membrane] + inositol phosphomannosylinositol phosphoceramide B' (C26) [Golgi]. inositolphosphotransferase (PI (1-18:1, 2-18:1) MIPC-B' (C26)), encoded by IPT1 [YDR072C].
- 1-phosphatidyl-1D-myo-inositol (1-18:1, 2-18:1) [Golgi membrane] + mannosylinositol phosphorylceramide A (C26) [Golgi] -> inositol phosphomannosylinositol phosphoceramide A (C26) [Golgi] + diglyceride (1-18:1, 2-18:1) [Golgi membrane]. inositolphosphotransferase (PI (1-18:1, 2-18:1) MIPC-A (C26)), encoded by IPT1 [YDR072C].
- 1-phosphatidyl-1D-myo-inositol (1-18:1, 2-18:1) [Golgi membrane] + mannosylinositol phosphorylceramide B (C26) [Golgi] -> inositol phosphomannosylinositol phosphoceramide B (C26) [Golgi] + diglyceride (1-18:1, 2-18:1) [Golgi membrane]. inositolphosphotransferase (PI (1-18:1, 2-18:1) MIPC-B (C26)), encoded by IPT1 [YDR072C].
- 1-phosphatidyl-1D-myo-inositol (1-18:1, 2-18:1) [Golgi membrane] + mannosylinositol phosphorylceramide B (C24) [Golgi] -> diglyceride (1-18:1, 2-18:1) [Golgi membrane] + inositol phosphomannosylinositol phosphoceramide B (C24) [Golgi]. inositolphosphotransferase (PI (1-18:1, 2-18:1) MIPC-B (C24)), encoded by IPT1 [YDR072C].
- ATP [cytoplasm] + H+ [cytoplasm] + H2O [cytoplasm] -> phosphate [cytoplasm] + 2 H+ [vacuole] + ADP [cytoplasm]. V-ATPase, vacuole, encoded by (((((((((((VMA2 [YBR127C] and VMA1 [YDL185W]) and VMA3 [YEL027W]) and VMA8 [YEL051W]) and VMA7 [YGR020C]) and VMA16 [YHR026W]) and VMA10 [YHR039C-A]) and VMA5 [YKL080W]) and VMA6 [YLR447C]) and VPH1 [YOR270C]) and VMA4 [YOR332W]) and VMA11 [YPL234C]) and VMA13 [YPR036W].
- ATP [cytoplasm] + H+ [cytoplasm] + H2O [cytoplasm] -> phosphate [cytoplasm] + 2 H+ [Golgi] + ADP [cytoplasm]. V-ATPase, Golgi, encoded by (((((((((((VMA2 [YBR127C] and VMA1 [YDL185W]) and VMA3 [YEL027W]) and VMA8 [YEL051W]) and VMA7 [YGR020C]) and VMA16 [YHR026W]) and VMA10 [YHR039C-A]) and VMA5 [YKL080W]) and VMA6 [YLR447C]) and STV1 [YMR054W]) and VMA4 [YOR332W]) and VMA11 [YPL234C]) and VMA13 [YPR036W].
- (R)-mevalonate [extracellular] <-> (R)-mevalonate [cytoplasm]. (R)-mevalonate transport, no gene assigned.
- (R,R)-2,3-butanediol [cytoplasm] <-> (R,R)-2,3-butanediol [extracellular]. (R,R)-butanediol transport, no gene assigned.
- 2-methylbutyl acetate [cytoplasm] -> 2-methylbutyl acetate [extracellular]. 2-methylbutyl transport, no gene assigned.
- ATP [cytoplasm] + taurocholic acid [cytoplasm] + H2O [cytoplasm] -> taurocholic acid [vacuole] + phosphate [cytoplasm] + H+ [cytoplasm] + ADP [cytoplasm]. taurcholate via ABC system, encoded by YBT1 [YLL048C].
- allantoin [extracellular] -> allantoin [cytoplasm]. allantoin uniport, encoded by DAL4 [YIR028W].
- ammonium [extracellular] <-> ammonium [cytoplasm]. ammonia transport, encoded by ((MEP3 [YPR138C] or MEP2 [YNL142W]) or MEP1 [YGR121C]) or ATO3 [YDR384C].
- ATP [cytoplasm] + AMP [peroxisome] + H+ [peroxisome] -> AMP [cytoplasm] + H+ [cytoplasm] + ATP [peroxisome]. AMP/ATP transporter, encoded by ANT1 [YPR128C].
- H+ [extracellular] + biotin [extracellular] -> H+ [cytoplasm] + biotin [cytoplasm]. biotin uptake, encoded by VHT1 [YGR065C].
- ATP [cytoplasm] + H+ [peroxisome] + ADP [peroxisome] -> H+ [cytoplasm] + ATP [peroxisome] + ADP [cytoplasm]. ADP/ATP transporter, encoded by ANT1 [YPR128C].
- ATP [mitochondrion] + H+ [cytoplasm] + ADP [cytoplasm] <-> ATP [cytoplasm] + H+ [mitochondrion] + ADP [mitochondrion]. ADP/ATP transporter, encoded by (AAC1 [YMR056C] or AAC3 [YBR085W]) or PET9 [YBL030C].
- allantoate [extracellular] -> allantoate [cytoplasm]. allantoate uniport, encoded by DAL5 [YJR152W].
- 5-formyltetrahydrofolic acid [extracellular] <-> 5-formyltetrahydrofolic acid [cytoplasm]. 5-formyltetrahydrofolic acid transport, no gene assigned.
- 8-amino-7-oxononanoate [extracellular] + H+ [extracellular] <-> 8-amino-7-oxononanoate [cytoplasm] + H+ [cytoplasm]. 8-Amino-7-oxononanoate transport, encoded by BIO5 [YNR056C].
- H+ [extracellular] + adenosine [extracellular] -> H+ [cytoplasm] + adenosine [cytoplasm]. adenosine transport, encoded by FUN26 [YAL022C].
- ethyl acetate [cytoplasm] -> ethyl acetate [extracellular]. acetic ester transport, no gene assigned.
- H+ [extracellular] + adenine [extracellular] -> H+ [cytoplasm] + adenine [cytoplasm]. adenine transport, encoded by ((FCY2 [YER056C] or FCY21 [YER060W]) or FCY22 [YER060W-A]) or TPN1 [YGL186C].
- adenine [cytoplasm] <-> adenine [mitochondrion]. adenine transport, no gene assigned.
- H+ [extracellular] + 5-aminolevulinate [extracellular] -> H+ [cytoplasm] + 5-aminolevulinate [cytoplasm]. 5-aminolevulinate transport, encoded by UGA4 [YDL210W].
- 5-aminolevulinate [cytoplasm] <-> 5-aminolevulinate [mitochondrion]. 5-aminolevulinate transport, no gene assigned.
- H+ [extracellular] + gamma-aminobutyrate [extracellular] -> H+ [cytoplasm] + gamma-aminobutyrate [cytoplasm]. 4-aminobutyrate transport, encoded by PUT4 [YOR348C] or UGA4 [YDL210W].
- gamma-aminobutyrate [cytoplasm] <-> gamma-aminobutyrate [mitochondrion]. 4-aminobutyrate transport, no gene assigned.
- 3-hexaprenyl-4,5-dihydroxybenzoic acid [cytoplasm] <-> 3-hexaprenyl-4,5-dihydroxybenzoic acid [mitochondrion]. 3-hexaprenyl-4,5-dihydroxybenzoate transport, no gene assigned.
- triglyceride [endoplasmic reticulum membrane] <-> triglyceride [cytoplasm]. triglyceride transport, ER membrane-cytoplasm, no gene assigned.
- phosphatidylethanolamine [endoplasmic reticulum membrane] <-> phosphatidylethanolamine [cytoplasm]. phosphatidylethanolamine transport, ER membrane-cytoplasm, no gene assigned.
- ceramide-2' (C24) [endoplasmic reticulum] <-> ceramide-2' (C24) [Golgi]. ceramide-2' (sphinganine:n-C24:0OH) transport, no gene assigned.
- ceramide-2' (C26) [endoplasmic reticulum] <-> ceramide-2' (C26) [Golgi]. ceramide-2' (sphinganine:n-C26:0OH) transport, no gene assigned.
- ceramide-3 (C24) [endoplasmic reticulum] <-> ceramide-3 (C24) [Golgi]. ceramide-3 (Phytosphingosine:n-C24:0OH) transport, no gene assigned.
- ceramide-3 (C26) [endoplasmic reticulum] <-> ceramide-3 (C26) [Golgi]. ceramide-3 (Phytosphingosine:n-C26:0OH) transport, no gene assigned.
- NMN [extracellular] -> NMN [cytoplasm]. NMN transport, no gene assigned.
- NMN [cytoplasm] <-> NMN [peroxisome]. NMN transport, no gene assigned.
- NMN [cytoplasm] <-> NMN [nucleus]. NMN transport, no gene assigned.
- choline [extracellular] + H+ [extracellular] -> choline [cytoplasm] + H+ [cytoplasm]. choline transport, encoded by HNM1 [YGL077C].
- choline [cell envelope] <-> choline [cytoplasm]. choline transport, no gene assigned.
- oxygen [cytoplasm] <-> oxygen [endoplasmic reticulum]. O2 transport, no gene assigned.
- coenzyme A [cytoplasm] -> coenzyme A [mitochondrion]. coenzyme A transport, encoded by LEU5 [YHR002W].
- oxygen [cytoplasm] <-> oxygen [mitochondrion]. O2 transport, no gene assigned.
- oxygen [extracellular] <-> oxygen [cytoplasm]. O2 transport, no gene assigned.
- CMP [mitochondrion] + CTP [cytoplasm] + H+ [cytoplasm] -> CMP [cytoplasm] + CTP [mitochondrion] + H+ [mitochondrion]. CTP transport, encoded by RIM2 [YBR192W].
- CTP [mitochondrion] <-> CTP [mitochondrial membrane]. CTP transport, mitochondrion-mitochondrial membrane, no gene assigned.
- CMP [mitochondrion] + CTP [cytoplasm] + 2 H+ [cytoplasm] -> CMP [cytoplasm] + CTP [mitochondrion] + 2 H+ [mitochondrion]. CTP/CMP antiport, encoded by RIM2 [YBR192W].
- H+ [extracellular] + D-fructose [extracellular] -> H+ [cytoplasm] + D-fructose [cytoplasm]. D-fructose transport, encoded by (((((((((((((HXT15 [YDL245C] or HXT7 [YDR342C]) or HXT6 [YDR343C]) or HXT3 [YDR345C]) or HXT13 [YEL069C]) or HXT10 [YFL011W]) or HXT4 [YHR092C]) or HXT1 [YHR094C]) or HXT5 [YHR096C]) or HXT8 [YJL214W]) or HXT9 [YJL219W]) or HXT16 [YJR158W]) or HXT2 [YMR011W]) or HXT17 [YNR072W]) or HXT11 [YOL156W].
- H+ [extracellular] + D-galactose [extracellular] -> H+ [cytoplasm] + D-galactose [cytoplasm]. D-galactose transport, encoded by ((((HXT10 [YFL011W] or HXT11 [YOL156W]) or STL1 [YDR536W]) or GAL2 [YLR081W]) or HXT14 [YNL318C]) or HXT9 [YJL219W].
- H+ [extracellular] + cytidine [extracellular] -> H+ [cytoplasm] + cytidine [cytoplasm]. cytidine transport, encoded by FUN26 [YAL022C].
- cytosine [extracellular] + H+ [extracellular] -> H+ [cytoplasm] + cytosine [cytoplasm]. cytosine transport, encoded by ((FCY2 [YER056C] or FCY21 [YER060W]) or FCY22 [YER060W-A]) or TPN1 [YGL186C].
- NADP(+) [cytoplasm] <-> NADP(+) [endoplasmic reticulum]. NADP(+) transport, no gene assigned.
- D-mannose [extracellular] + H+ [extracellular] -> H+ [cytoplasm] + D-mannose [cytoplasm]. D-mannose transport, encoded by (((((((((((((HXT15 [YDL245C] or HXT7 [YDR342C]) or HXT6 [YDR343C]) or HXT3 [YDR345C]) or HXT13 [YEL069C]) or HXT10 [YFL011W]) or HXT4 [YHR092C]) or HXT1 [YHR094C]) or HXT5 [YHR096C]) or HXT8 [YJL214W]) or HXT9 [YJL219W]) or HXT16 [YJR158W]) or HXT2 [YMR011W]) or HXT17 [YNR072W]) or HXT11 [YOL156W].